AGORA2 Escherichia coli 101 1: Fatty acid biosynthesis
Organism: Escherichia coli 101 1
3 reactions and 2 genes.

1. 3-Hydroxy-OPC4-CoA :NAD+ Oxidoreductase
   3-Hydroxy-OPC4-CoA + NAD+ ⇌ 3-Oxo-OPC4-CoA + H+ + NADH  (cytosol)
   Genes: EC1011_RS04100 or EC1011_RS16165

2. 3-Hydroxy-OPC6-CoA:NAD+ Oxidoreductase
   3-Hydroxy-OPC6-CoA + NAD+ ⇌ 3-Oxo-OPC6-CoA + H+ + NADH  (cytosol)
   Genes: EC1011_RS16165 or EC1011_RS04100

3. 3-Hydroxy-OPC8-CoA:NAD+ Oxidoreductase
   3-Hydroxy-OPC8-CoA + NAD+ ⇌ 3-Oxo-OPC8-CoA + H+ + NADH  (cytosol)
   Genes: EC1011_RS04100 or EC1011_RS16165